Drug metabolism - cytochrome P450 in Microcystis aeruginosa PCC 9807
Subsystem of Microcystis_aeruginosa_PCC_9807_net_KBase_model (jackmeersman/ComputationalBiologyResearch), a genome-scale metabolic model of Microcystis aeruginosa PCC 9807. It holds 4 reactions and 3 genes.
The model file names no subsystems; reactions are grouped by the subsystem or pathway that their identifiers have in BiGG, VMH, KEGG or MetaCyc, so a group may be only a fragment of its pathway.

1. 4 glutathionyl cyclophosphamide hydrolase (rxn11808_c0), EC 2.5.1.18
   GSH + Aldophosphamide ⇌ H2O + 4-Glutathionyl cyclophosphamide  (cytosol_0)
   Genes: kb|g.24954.CDS.1473

2. 4-hydroxy-5-phenyltetrahydro-1,3-oxazin-2-one:NAD+ oxidoreductase (rxn11838_c0), EC 1.1.1.1
   NAD + 4-Hydroxy-5-phenyltetrahydro-1,3-oxazin-2-one ⇌ NADH + H+ + 5-Phenyl-1,3-oxazinane-2,4-dione  (cytosol_0)
   Genes: kb|g.24954.CDS.147 or kb|g.24954.CDS.40

3. alcophosphamide:NAD+ oxidoreductase (rxn11809_c0), EC 1.1.1.1
   NADH + H+ + Aldophosphamide ⇌ NAD + Alcophosphamide  (cytosol_0)
   Genes: kb|g.24954.CDS.40 or kb|g.24954.CDS.147

4. 2-phenyl-1,3-propanediol monocarbamate:NAD+ oxidoreductase (rxn11834_c0), EC 1.1.1.1
   NAD + 2-Phenyl-1,3-propanediol monocarbamate ⇌ NADH + H+ + 3-Carbamoyl-2-phenylpropionaldehyde  (cytosol_0)
   Genes: kb|g.24954.CDS.40 or kb|g.24954.CDS.147

Genes: kb|g.24954.CDS.1473, kb|g.24954.CDS.147, kb|g.24954.CDS.40